Organism: Mus musculus
Category: Metabolic

## Summary
A triglyceride (TG, triacylglycerol, TAG, or triacylglyceride) is an ester derived from glycerol and three fatty acids. Triglycerides are the main constituents of body fat in humans and other animals, as well as vegetable fat. They are also present in the blood to enable the bidirectional transference of adipose fat and blood glucose from the liver, and are a major component of human skin oils (Wikipedia). De novo biosynthesis of triglycerides is also known as the phosphatidic acid pathway, and it is mainly associated with the liver and adipose tissue. All membrane-localized enzymes are coloured dark green in the image. First, dihydroxyacetone phosphate (or glycerone phosphate) from glycolysis is used by the cytosolic enzyme glycerol-3-phosphate dehydrogenase [NAD(+)] to synthesize sn-glycerol 3-phosphate. Second, the mitochondrial outer membrane enzyme glycerol-3-phosphate acyltransferase esterifies an acyl-group to the sn-1 position of sn-glycerol 3-phosphate to form 1-acyl-sn-glycerol 3-phosphate (lysophosphatidic acid or LPA). The next three steps are localized to the endoplasmic reticulum membrane. The enzyme 1-acyl-sn-glycerol-3-phosphate acyltransferase converts LPA into phosphatidic acid (1,2-diacyl-sn-glycerol 3-phosphate) by esterifying an acyl-group to the sn-2 position of the glycerol backbone. Next, magnesium-dependent phosphatidate phosphatase catalyzes the conversion of phosphatidic acid into diacylglycerol. Last, the enzyme diacylglycerol O-acyltransferase synthesizes triacylglycerol from diacylglycerol and a fatty acyl-CoA.

## Reactions and transport
1. NADH + Dihydroxyacetone phosphate + Hydrogen Ion => NAD + Glycerol 3-phosphate; catalysed by Glycerol-3-phosphate dehydrogenase [NAD(+)], cytoplasmic (Gpd1)
2. Heneicosanoyl-CoA + Glycerol 3-phosphate => Coenzyme A + LPA(21:0/0:0); catalysed by Glycerol-3-phosphate acyltransferase 1, mitochondrial (Gpam)
3. Transport: LPA(21:0/0:0) [Mitochondrial Outer Membrane] => LPA(21:0/0:0) [Endoplasmic Reticulum Membrane]
4. LPA(21:0/0:0) + Palmityl-CoA => Coenzyme A + PA(21:0/16:0); catalysed by 1-acyl-sn-glycerol-3-phosphate acyltransferase beta (Agpat2)
5. Water + PA(21:0/16:0) => DG(21:0/16:0/0:0) + Phosphate; catalysed by Phosphatidate phosphatase LPIN1 (Lpin1)
6. DG(21:0/16:0/0:0) + Docosanoyl-CoA => Coenzyme A + TG(21:0/16:0/22:0); catalysed by Diacylglycerol O-acyltransferase 1 (Dgat1)

## Linked pathways
Glycolysis via Dihydroxyacetone phosphate

## Proteins
Diacylglycerol O-acyltransferase 1 (Dgat1, Q9Z2A7); Glycerol-3-phosphate acyltransferase 1, mitochondrial (Gpam, Q61586); Phosphatidate phosphatase LPIN1 (Lpin1, Q91ZP3); 1-acyl-sn-glycerol-3-phosphate acyltransferase beta (Agpat2, Q8K3K7); Glycerol-3-phosphate dehydrogenase [NAD(+)], cytoplasmic (Gpd1, P13707)

## Metabolites
Coenzyme A; DG(21:0/16:0/0:0); Dihydroxyacetone phosphate; Docosanoyl-CoA; Glycerol 3-phosphate; Heneicosanoyl-CoA; Hydrogen Ion; LPA(21:0/0:0); NAD; NADH; PA(21:0/16:0); Palmityl-CoA; Phosphate; TG(21:0/16:0/22:0); Water

Pathway: De Novo Triacylglycerol Biosynthesis TG(21:0/16:0/22:0) (SMP0101084, PW102124)